Pathway: Fluorobenzoate degradation - Halomonas sp. RT37
KEGG pathway hart00364
Organism: Halomonas sp. RT37
Projected from a reference pathway through KEGG orthologs, so not all of it need apply to this organism.
Only part of this genome's gene assignments is listed here.
Class: Metabolism > Xenobiotics biodegradation and metabolism

## Reactions
2-Fluorobenzoate => 2-Fluorocyclohexadiene-cis,cis-1,2-diol-1-carboxylate. 2-Fluorobenzoate + NADH + H+ + Oxygen <=> 2-Fluorocyclohexadiene-cis,cis-1,2-diol-1-carboxylate + NAD+ (R08100, EC 1.14.12.10). Catalysed by benzoate/toluate 1,2-dioxygenase subunit beta: benB (NFG58_02300).
2-Fluorobenzoate => 6-Fluorocyclohexadiene-cis,cis-1,2-diol-1-carboxylate. 2-Fluorobenzoate + NADH + H+ + Oxygen <=> 6-Fluorocyclohexadiene-cis,cis-1,2-diol-1-carboxylate + NAD+ (R08101, EC 1.14.12.10). Catalysed by benzoate/toluate 1,2-dioxygenase subunit beta: benB.
3-Fluorobenzoate => 3-Fluorocyclohexadiene-cis,cis-1,2-diol-1-carboxylate. 3-Fluorobenzoate + NADH + Oxygen + H+ <=> 3-Fluorocyclohexadiene-cis,cis-1,2-diol-1-carboxylate + NAD+ (R08108, EC 1.14.12.10). Catalysed by benzoate/toluate 1,2-dioxygenase subunit beta: benB.
3-Fluorobenzoate => 5-Fluorocyclohexadiene-cis,cis-1,2-diol-1-carboxylate. 3-Fluorobenzoate + NADH + H+ + Oxygen <=> 5-Fluorocyclohexadiene-cis,cis-1,2-diol-1-carboxylate + NAD+ (R08109, EC 1.14.12.10). Catalysed by benzoate/toluate 1,2-dioxygenase subunit beta: benB.
4-Fluorobenzoate => 4-Fluorocyclohexadiene-cis,cis-1,2-diol-1-carboxylate. 4-Fluorobenzoate + NADH + H+ + Oxygen <=> 4-Fluorocyclohexadiene-cis,cis-1,2-diol-1-carboxylate + NAD+ (R08110, EC 1.14.12.10). Catalysed by benzoate/toluate 1,2-dioxygenase subunit beta: benB.
